One subsystem of pair7_40-310REF (csiro/PLUM), a genome-scale metabolic model of Pseudomonas aeruginosa PAO1: 4 reactions.
The model file names no subsystems; reactions are grouped by the subsystem or pathway that their identifiers have in BiGG, VMH, KEGG or MetaCyc, so a group may be only a fragment of its pathway.

1. Phosphatidylinositol synthase (Homo sapiens, C16:0, C16:0)
   CDP diacylglycerol (homo sapiens, C16:0, C16:0) + Myo-Inositol -> CMP + H+ + Phosphatidylinositol (homo sapiens, C16:0, C16:0)  (cytosol)

2. Phosphatidylinositol 4-kinase (C16:0,C16:0)
   ATP + Phosphatidylinositol (homo sapiens, C16:0, C16:0) -> ADP + H+ + 1-Phosphatidyl-1D-myo-inositol 4-phosphate (homo sapiens, C16:0, C16:0)  (cytosol)

3. PIK4 16 0 18 0
   Pail hs 16 0 18 0 + ATP -> Pail4p hs 16 0 18 0 + ADP + H+  (cytosol)

4. PI34P5K 18 0 18 1
   Pail34p hs 18 0 18 1 + ATP -> Pail345p hs 18 0 18 1 + ADP + H+  (cytosol)

Subsystem: Expanded Glycerophospholipid metabolism